1031746.3 (emmamglass/PATHGENN): Alanine, aspartate and glutamate metabolism
Organism: Campylobacter hyointestinalis subsp. hyointestinalis LMG 9260
15 reactions and 18 genes.
The model file names no subsystems; reactions are grouped by the subsystem or pathway that their identifiers have in BiGG, VMH, KEGG or MetaCyc, so a group may be only a fragment of its pathway.
Identifiers like chyo:CHH_0795 are KEGG genes, often of other species, which seem to stand in for this genome's matching genes.

1. Succinate-Semialdehyde Dehydrogenase (Nad(P)+) (rxn32195_c), EC 1.2.1.16, 1.2.1.79
   4-Oxobutanoate + H2O + NADP ⇌ NADPH + Succinate + 2 H+  (cytosol)
   Genes: chyo:CHH_0795

2. Succinate-semialdehyde dehydrogenase (rxn31894_c), EC 1.2.1.16, 1.2.1.24
   H2O + NAD + 4-Oxobutanoate ⇌ NADH + Succinate + 2 H+  (cytosol)
   Genes: chyo:CHH_0795

3. 2-Oxosuccinamate amidohydrolase (rxn24177_c), EC 3.5.1.-, 3.5.1.3
   2-Oxosuccinamate + H2O ⇌ NH3 + Oxaloacetate  (cytosol)
   Genes: camy:CSUIS_1635

4. 2-oxoglutarate-glutamate aminotransferase (rxn30355_c), EC 2.6.1.1
   2-Oxoglutarate + L-Aspartate ⇌ L-Glutamate + Oxaloacetate  (cytosol)
   Genes: chyo:CHH_0959

5. GOGAT (rxn27889_c), EC 1.4.1.13
   NADP + 2 L-Glutamate ⇌ NADPH + 2-Oxoglutarate + L-Glutamine + H+  (cytosol)
   Genes: sva:SVA_2724 or bbay:A4V04_07485 or chyo:CHH_1524 or chyo:CHH_1523

6. Glutamate Dehydrogenase 2 (rxn27887_c), EC 1.4.1.3, 1.4.1.4
   H2O + NADP + L-Glutamate ⇌ NADPH + NH3 + 2-Oxoglutarate + H+  (cytosol)
   Genes: sva:SVA_2724 or chyo:CHH_1601 or bbay:A4V04_07485 or chyo:CHH_1524 or chyo:CHH_1523

7. 2-Oxoglutaramate amidohydrolase (rxn31885_c), EC 3.5.1.-, 3.5.1.111, 3.5.1.3
   2-Oxoglutaramate + H2O ⇌ NH3 + 2-Oxoglutarate  (cytosol)
   Genes: camy:CSUIS_1635

8. GLUN (rxn30680_c), EC 3.5.1.2, 3.5.1.38, 6.3.5.4
   H2O + L-Glutamine → NH3 + L-Glutamate  (cytosol)
   Genes: chyo:CHH_1489 or ctc:CTC_01706 or haxi:HAALTHF_04080n or chyo:CHH_1436

9. Glutamate-Ammonia Ligase (rxn19836_c), EC 6.3.1.2
   ATP + NH3 + L-Glutamate → ADP + Phosphate + L-Glutamine + H+  (cytosol)
   Genes: chyo:CHH_1129

10. Glucosamine--Fructose-6-Phosphate Aminotransferase (Isomerizing) (rxn32371_c), EC 2.6.1.16
   L-Glutamine + D-fructose-6-phosphate ⇌ L-Glutamate + D-Glucosamine phosphate  (cytosol)
   Genes: chyo:CHH_0513

11. (S)-1-pyrroline-5-carboxylate:NAD+ oxidoreductase (rxn28199_c), EC 1.5.1.12
   2 H2O + NADP + 1-Pyrroline-5-carboxylate ⇌ NADPH + L-Glutamate + H+  (cytosol)

12. ASNN (rxn30618_c), EC 3.5.1.1, 3.5.1.38
   L-Asparagine + H2O → NH3 + L-Aspartate  (cytosol)
   Genes: chyo:CHH_0879

13. ARGSS (rxn27717_c), EC 6.3.4.5
   Citrulline + ATP + L-Aspartate → L-Argininosuccinate + PPi + AMP + 2 H+  (cytosol)
   Genes: chyo:CHH_0974

14. 2-(Nomega-L-arginino)succinate arginine-lyase (fumarate-forming) (rxn27716_c), EC 4.3.2.1
   L-Argininosuccinate ⇌ L-Arginine + Fumarate  (cytosol)
   Genes: chyo:CHH_1311

15. L-Aspartate ammonia-lyase (rxn00347_c), EC 3.5.1.38, 4.3.1.1
   L-Aspartate ⇌ NH3 + Fumarate  (cytosol)
   Genes: chyo:CHH_1636